# Ascorbate and aldarate metabolism - Bifidobacterium bifidum PRL2010
KEGG pathway bbp00053
Organism: Bifidobacterium bifidum PRL2010 (Prokaryotes > Bacteria > Actinomycetota > Bifidobacterium)
Derived from the reference map by orthology, which does not show that the pathway is active here.
Class: Metabolism > Carbohydrate metabolism

[Ascorbate degradation, ascorbate => D-xylulose-5P (module M00550, partly present)]
Step 1: Ascorbate => L-Ascorbate 6-phosphate. Protein N(pi)-phospho-L-histidine + Ascorbate <=> Protein histidine + L-Ascorbate 6-phosphate (R07671, EC 2.7.1.194). Catalysed by ascorbate PTS system EIIA or EIIAB component: BBPR_0030; ascorbate PTS system EIIB component: BBPR_0031; ascorbate PTS system EIIC component: BBPR_0032.
Step 2: L-Ascorbate 6-phosphate => 3-Dehydro-L-gulonate 6-phosphate. Reaction R07677. No gene is listed for this step.
Step 3: 3-Dehydro-L-gulonate 6-phosphate => L-Xylulose 5-phosphate. Reaction R07125. No gene is listed for this step.
Step 4: L-Xylulose 5-phosphate => L-Ribulose 5-phosphate. L-Ribulose 5-phosphate <=> L-Xylulose 5-phosphate (R03244, EC 5.1.3.22). Catalysed by L-ribulose-5-phosphate 3-epimerase: ulaE (BBPR_0368).
Step 5: L-Ribulose 5-phosphate <=> D-Xylulose 5-phosphate (R05850, EC 5.1.3.4). Catalysed by L-ribulose-5-phosphate 4-epimerase: araD (BBPR_0369).

[Further reactions]
  D-Glucuronolactone <=> D-Glucarate. D-Glucuronolactone + NAD+ + 2 H2O <=> D-Glucarate + NADH + H+ (R02957, EC 1.2.1.3). Catalysed by aldehyde dehydrogenase (NAD+): aldH (BBPR_1364).
  2,5-Dioxopentanoate <=> 2-Oxoglutarate. 2,5-Dioxopentanoate + NADP+ + H2O <=> 2-Oxoglutarate + NADPH + H+ (R00264, EC 1.2.1.3). Catalysed by aldehyde dehydrogenase (NAD+): aldH.
  3-Dehydro-L-gulonate => 3-Dehydro-L-gulonate 6-phosphate. 3-Dehydro-L-gulonate + ATP <=> 3-Dehydro-L-gulonate 6-phosphate + ADP (R07127, EC 2.7.1.53). Catalysed by L-xylulokinase: BBPR_0367.
